AGORA2 Bacillus toyonensis BAG1O 2: Butanoate metabolism
Organism: Bacillus toyonensis BAG1O 2
12 reactions and 18 genes.

1. Acetyl-CoA:acetoacetyl-CoA transferase, reversible, EC 2.8.3.8
   Acetoacetyl-CoA + Acetate ⇌ Acetoacetate + Acetyl-CoA  (cytosol)
   Genes: Bacillus_toyonensis_BAG1O_2__.RAST.CDS.3346 and Bacillus_toyonensis_BAG1O_2__.RAST.CDS.3347
   MetaNetX MNXR340

2. (R)-3-Hydroxybutanoate:NAD+ oxidoreductase, EC 1.1.1.30
   (R)-3-hydroxybutyrate + Nicotinamide adenine dinucleotide ⇌ Acetoacetate + proton + Nicotinamide adenine dinucleotide - reduced  (cytosol)
   Genes: Bacillus_toyonensis_BAG1O_2__.RAST.CDS.1499
   MetaNetX MNXR943

3. acetoin dehydrogenase complex, EC 2.3.1.190
   (R)-Acetoin + Coenzyme A + Nicotinamide adenine dinucleotide ⇌ Acetaldehyde + Acetyl-CoA + proton + Nicotinamide adenine dinucleotide - reduced  (cytosol)
   Genes: Bacillus_toyonensis_BAG1O_2__.RAST.CDS.2845 and Bacillus_toyonensis_BAG1O_2__.RAST.CDS.2846 and Bacillus_toyonensis_BAG1O_2__.RAST.CDS.2844 and Bacillus_toyonensis_BAG1O_2__.RAST.CDS.2847
   MetaNetX MNXR9077

4. Acetyl-CoA:butyrate-CoA transferase, reversible, EC 2.8.3.8
   Acetate + Butanoyl-CoA ⇌ Acetyl-CoA + Butyrate  (cytosol)
   Genes: Bacillus_toyonensis_BAG1O_2__.RAST.CDS.3347 and Bacillus_toyonensis_BAG1O_2__.RAST.CDS.3346
   MetaNetX MNXR980

5. Butyrate kinase, reversible, EC 2.7.2.7
   ATP + Butyrate ⇌ ADP + Butanoyl phosphate  (cytosol)
   Genes: Bacillus_toyonensis_BAG1O_2__.RAST.CDS.1364
   MetaNetX MNXR6040

6. acetolactate decarboxylase, EC 4.1.1.5
   (S)-2-Acetolactate + proton → (R)-Acetoin + Carbon dioxide  (cytosol)
   Genes: Bacillus_toyonensis_BAG1O_2__.RAST.CDS.4672
   MetaNetX MNXR79588

7. R R butanediol dehydrogenase, EC 1.1.1.4
   R R 2 3 Butanediol + Nicotinamide adenine dinucleotide ⇌ (R)-Acetoin + proton + Nicotinamide adenine dinucleotide - reduced  (cytosol)
   Genes: Bacillus_toyonensis_BAG1O_2__.RAST.CDS.4861
   MetaNetX MNXR79587

8. Hydroxymethylglutaryl-CoA lyase, EC 4.1.3.4
   Hydroxymethylglutaryl-CoA → Acetoacetate + Acetyl-CoA  (cytosol)
   Genes: Bacillus_toyonensis_BAG1O_2__.RAST.CDS.3096
   MetaNetX MNXR2984

9. acetoacetyl-CoA reductase reversible
   Acetoacetyl-CoA + proton + Nicotinamide adenine dinucleotide phosphate - reduced → (S)-3-hydroxybutanoyl-CoA(4-) + Nicotinamide adenine dinucleotide phosphate  (cytosol)
   Genes: Bacillus_toyonensis_BAG1O_2__.RAST.CDS.217

10. (S,S)-Butane-2,3-diol:NAD+ oxidoreductase, EC 1.1.1.76
   (S,S)-2,3-Butanediol + Nicotinamide adenine dinucleotide ⇌ (S)-Acetoin + proton + Nicotinamide adenine dinucleotide - reduced  (cytosol)
   Genes: Bacillus_toyonensis_BAG1O_2__.RAST.CDS.4861
   MetaNetX MNXR7182

11. acyl-CoA dehydrogenase (butanoyl-CoA), EC 1.3.8.1
   crotonoyl-CoA(4-) + proton + Nicotinamide adenine dinucleotide - reduced ⇌ Butanoyl-CoA + Nicotinamide adenine dinucleotide  (cytosol)
   Genes: Bacillus_toyonensis_BAG1O_2__.RAST.CDS.219 or Bacillus_toyonensis_BAG1O_2__.RAST.CDS.3300 or Bacillus_toyonensis_BAG1O_2__.RAST.CDS.537 or Bacillus_toyonensis_BAG1O_2__.RAST.CDS.218 or Bacillus_toyonensis_BAG1O_2__.RAST.CDS.2519
   MetaNetX MNXR410

12. acyl-CoA dehydrogenase (butanoyl-CoA)
   Butanoyl-CoA + Flavin adenine dinucleotide oxidized → crotonoyl-CoA(4-) + Flavin adenine dinucleotide reduced  (cytosol)
   Genes: Bacillus_toyonensis_BAG1O_2__.RAST.CDS.3099